Atrazine degradation in Rhizobium etli (strain CFN 42 / ATCC 51251)
Subsystem of Path2Models BMID000000141631, a genome-scale metabolic model of Rhizobium etli (strain CFN 42 / ATCC 51251). It holds 5 reactions and 11 genes.
The model assigns no subsystems; reactions are grouped by the KEGG pathway of their KEGG reaction, so a group may be only a fragment of its pathway. Arrows are two-way because the pipeline did not curate directions.

- 2 H(+) + urea + H2O <-> CO(2) + 2 NH4(+) in the intracellular. Urea amidohydrolase (EC 3.5.1.5), encoded by RHE_CH03305 or RHE_CH03308 or RHE_CH03310 or MetaCyc_GJJ0_3319_MONOMER or MetaCyc_GJJ0_3322_MONOMER or MetaCyc_GJJ0_3324_MONOMER.
- 3 H(+) + urea-1-carboxylate + H2O <-> 2 CO(2) + 2 NH4(+) in the intracellular. urea-1-carboxylate amidohydrolase (EC 3.5.1.54), encoded by RHE_PC00188 or RHE_PE00117 or MetaCyc_GJJ0_4835_MONOMER.
- H2O + 4-amino-6-chloro-1,3,5-triazin-2-ol <-> 2 H(+) + ammelide + Cl(-) in the intracellular. 4-(ethylamino)-2-hydroxy-6-(isopropylamino)-1,3,5-triazine ethylaminohydrolase (EC 3.5.99.3), encoded by RHE_PC00089.
- H2O + deisopropylatrazine <-> H(+) + Cl(-) + 4-amino-6-(ethylamino)-1,3,5-triazin-2-ol in the intracellular. R05572 (EC 3.8.1.-), encoded by RHE_PE00074.
- H(+) + 4-ethylamino-6-isopropylamino-1,3,5-triazin-2-ol + H2O <-> N-isopropylammelide + ethylamine in the intracellular. 4-(Ethylamino)-2-hydroxy-6-(isopropylamino)-1,3,5-triazine ethylaminohydrolase (EC 3.5.99.3), encoded by RHE_PC00089.